A KEGG organism pathway
Organism: Rhodococcus sp. W8901 (Prokaryotes > Bacteria > Actinomycetota > Rhodococcus)
Genes are placed on KEGG's reference pathway by orthology. The organism may not use every step.
Only part of this genome's gene assignments is listed here.

[Reaction sequence 1 (genes listed for only part of it)]
(1) Pyruvate => (S)-2-Acetolactate. (S)-2-Acetolactate + CO2 <=> 2 Pyruvate (R00226, EC 2.2.1.6). Catalysed by acetolactate synthase I/III small subunit: ilvN (HUN07_18215).
(2) (S)-2-Acetolactate <=> 3-Hydroxy-3-methyl-2-oxobutanoic acid (R05071, EC 1.1.1.86). Catalysed by ketol-acid reductoisomerase: ilvC (HUN07_18210).
(3) 3-Hydroxy-3-methyl-2-oxobutanoic acid <=> (R)-2,3-Dihydroxy-3-methylbutanoate. (R)-2,3-Dihydroxy-3-methylbutanoate + NADP+ <=> 3-Hydroxy-3-methyl-2-oxobutanoic acid + NADPH + H+ (R04440, EC 1.1.1.86). Catalysed by ketol-acid reductoisomerase: ilvC.
Alternative to steps 2-3: (S)-2-Acetolactate => (R)-2,3-Dihydroxy-3-methylbutanoate. (R)-2,3-Dihydroxy-3-methylbutanoate + NADP+ <=> (S)-2-Acetolactate + NADPH + H+ (R04439, EC 1.1.1.86). Catalysed by ketol-acid reductoisomerase: ilvC.
(4) (R)-2,3-Dihydroxy-3-methylbutanoate => 3-Methyl-2-oxobutanoic acid. (R)-2,3-Dihydroxy-3-methylbutanoate <=> 3-Methyl-2-oxobutanoic acid + H2O (R04441, EC 4.2.1.9). Catalysed by dihydroxy-acid dehydratase: ilvD (HUN07_18230), ilvD (HUN07_24555).
(5) 3-Methyl-2-oxobutanoic acid => L-Valine. Reaction R01214.
(6) New starting compound: 2-Oxobutanoate => (S)-2-Aceto-2-hydroxybutanoate. Pyruvate + 2-Oxobutanoate <=> (S)-2-Aceto-2-hydroxybutanoate + CO2 (R08648, EC 2.2.1.6). Catalysed by acetolactate synthase I/III small subunit: ilvN.
(7) (S)-2-Aceto-2-hydroxybutanoate <=> (R)-3-Hydroxy-3-methyl-2-oxopentanoate (R05069, EC 1.1.1.86). Catalysed by ketol-acid reductoisomerase: ilvC.
(8) (R)-3-Hydroxy-3-methyl-2-oxopentanoate <=> (R)-2,3-Dihydroxy-3-methylpentanoate. (R)-2,3-Dihydroxy-3-methylpentanoate + NADP+ <=> (R)-3-Hydroxy-3-methyl-2-oxopentanoate + NADPH + H+ (R05068, EC 1.1.1.86). Catalysed by ketol-acid reductoisomerase: ilvC.
(9) (R)-2,3-Dihydroxy-3-methylpentanoate => (S)-3-Methyl-2-oxopentanoic acid. (R)-2,3-Dihydroxy-3-methylpentanoate <=> (S)-3-Methyl-2-oxopentanoic acid + H2O (R05070, EC 4.2.1.9). Catalysed by dihydroxy-acid dehydratase: ilvD.
(10) (S)-3-Methyl-2-oxopentanoic acid => L-Isoleucine. Reaction R02199.

[Reaction sequence 2 (genes listed for only part of it)]
(1) 3-Methyl-2-oxobutanoic acid + Acetyl-CoA => alpha-Isopropylmalate. Reaction R01213.
(2) alpha-Isopropylmalate <=> (2R,3S)-3-Isopropylmalate. alpha-Isopropylmalate <=> 2-Isopropylmaleate + H2O (R03968, EC 4.2.1.33). Catalysed by 3-isopropylmalate/(R)-2-methylmalate dehydratase large subunit: leuC (HUN07_02370), leuC (HUN07_18150); 3-isopropylmalate/(R)-2-methylmalate dehydratase small subunit: leuD (HUN07_18145). Then: (2R,3S)-3-Isopropylmalate <=> 2-Isopropylmaleate + H2O (R04001, EC 4.2.1.33). Catalysed by 3-isopropylmalate/(R)-2-methylmalate dehydratase large subunit: leuC; 3-isopropylmalate/(R)-2-methylmalate dehydratase small subunit: leuD.
(3) (2R,3S)-3-Isopropylmalate => 4-Methyl-2-oxopentanoate. Reaction R04426 then R01652.

[Further reactions]
L-Threonine => 2-Oxobutanoate. L-Threonine <=> 2-Oxobutanoate + Ammonia (R00996, EC 4.3.1.19). Catalysed by threonine dehydratase: ilvA (HUN07_15930).
(R)-2-Methylmalate => 2-Methylmaleate. (R)-2-Methylmalate <=> 2-Methylmaleate + H2O (R03896, EC 4.2.1.35). Catalysed by 3-isopropylmalate/(R)-2-methylmalate dehydratase large subunit: leuC; 3-isopropylmalate/(R)-2-methylmalate dehydratase small subunit: leuD.
2-Methylmaleate => D-erythro-3-Methylmalate. 2-Methylmaleate + H2O <=> D-erythro-3-Methylmalate (R03898, EC 4.2.1.35). Catalysed by 3-isopropylmalate/(R)-2-methylmalate dehydratase large subunit: leuC; 3-isopropylmalate/(R)-2-methylmalate dehydratase small subunit: leuD.
3-Methyl-2-oxobutanoic acid <=> L-Valine. L-Valine + Pyruvate <=> 3-Methyl-2-oxobutanoic acid + L-Alanine (R01215, EC 2.6.1.66). Catalysed by alanine-synthesizing transaminase: HUN07_02140.

The pathway described above: Valine, leucine and isoleucine biosynthesis - Rhodococcus sp. W8901
KEGG pathway rhwq00290
Class: Metabolism > Amino acid metabolism

[Modules complete in this genome]
Valine/isoleucine biosynthesis, pyruvate => valine / 2-oxobutanoate => isoleucine (M00019)
Isoleucine biosynthesis, threonine => 2-oxobutanoate => isoleucine (M00570)
Leucine biosynthesis, 2-oxoisovalerate => 2-oxoisocaproate (M00432)
